Cardiolipin Biosynthesis CL(i-13:0/15:0/24:0/25:0) (SMP0232768)

Organism: Homo sapiens
Category: Metabolite Pathway / Metabolic

Summary
Cardiolipin (CL) is an important component of the inner mitochondrial membrane where it constitutes about 20% of the total lipid composition. It is essential for the optimal function of numerous enzymes that are involved in mitochondrial energy metabolism (Wikipedia). Cardiolipin biosynthesis occurs mainly in the mitochondria, but there also exists an alternative synthesis route for CDP-diacylglycerol that takes place in the endoplasmic reticulum. This second route may supplement this pathway. All membrane-localized enzymes are coloured dark green in the image. First, dihydroxyacetone phosphate (or glycerone phosphate) from glycolysis is used by the cytosolic enzyme glycerol-3-phosphate dehydrogenase [NAD(+)] to synthesize sn-glycerol 3-phosphate. Second, the mitochondrial outer membrane enzyme glycerol-3-phosphate acyltransferase esterifies an acyl-group to the sn-1 position of sn-glycerol 3-phosphate to form 1-acyl-sn-glycerol 3-phosphate (lysophosphatidic acid or LPA). Third, the enzyme 1-acyl-sn-glycerol-3-phosphate acyltransferase converts LPA into phosphatidic acid (PA or 1,2-diacyl-sn-glycerol 3-phosphate) by esterifying an acyl-group to the sn-2 position of the glycerol backbone. PA is then transferred to the inner mitochondrial membrane to continue cardiolipin synthesis. Fourth, magnesium-dependent phosphatidate cytidylyltransferase catalyzes the conversion of PA into CDP-diacylglycerol. Fifth, CDP-diacylglycerol--glycerol-3-phosphate 3-phosphatidyltransferase synthesizes phosphatidylglycerophosphate (PGP). Sixth, phosphatidylglycerophosphatase and protein-tyrosine phosphatase dephosphorylates PGP to form phosphatidylglycerol (PG). Last, cardiolipin synthase catalyzes the synthesis of cardiolipin by transferring a phosphatidyl group from a second CDP-diacylglycerol to PG. It requires a divalent metal cation cofactor.

Proteins
Glycerol-3-phosphate dehydrogenase [NAD(+)], cytoplasmic (GPD1, P21695); 1-Acyl-sn-glycerol-3-phosphate acyltransferase epsilon (AGPAT5, Q9NUQ2); Phosphatidate cytidylyltransferase 2 (CDS2, O95674); CDP-diacylglycerol--glycerol-3-phosphate 3-phosphatidyltransferase, mitochondrial (PGS1, Q32NB8); Phosphatidylglycerophosphatase and protein-tyrosine phosphatase 1 (PTPMT1, Q8WUK0); Cardiolipin synthase (CRLS1, Q9UJA2); Glycerol-3-phosphate acyltransferase

Genes in the diagram
GPAM

Metabolites
Coenzyme A; Cytidine monophosphate; Cytidine triphosphate; Dihydroxyacetone phosphate; Glycerol 3-phosphate; Hydrogen Ion; Isotridecanoyl-CoA; LysoPA(i-13:0/0:0); NAD; NADH; Pentadecanoyl-CoA; PG(16:0/16:0); Phosphate; Pyrophosphate; Water

Reactions among these elements
1. Dihydroxyacetone phosphate + NADH => Glycerol 3-phosphate + NAD; enzyme: Glycerol-3-phosphate dehydrogenase [NAD(+)], cytoplasmic (GPD1)
2. Isotridecanoyl-CoA + Glycerol 3-phosphate => Coenzyme A + LysoPA(i-13:0/0:0); enzyme: Glycerol-3-phosphate acyltransferase (GPAM)

References
PMID 16678169, PMID 21173190, PMID 22409430, PMID 18238778, PMID 16460752, PMID 24549054, PMID 7772607, PMID 14702039, PMID 17974005